A KEGG organism pathway
Organism: Bacillus velezensis UCMB5113 (Prokaryotes > Bacteria > Bacilli > Bacillus)
Projected from a reference pathway through KEGG orthologs, so not all of it need apply to this organism.

[Genes]
* htpG (BASU_3591): class III heat-shock protein (molecular chaperone) [K04079]
* cotP (BASU_0745): spore coat protein [K13993]
* yocM (BASU_1850): putative spore coat protein [K13993]
* gerT (BASU_1877): component of the spore coat [K13993]

Name of this pathway: Protein processing in endoplasmic reticulum - Bacillus velezensis UCMB5113
KEGG pathway bamn04141
Class: Genetic Information Processing > Folding, sorting and degradation

The endoplasmic reticulum (ER) is a subcellular organelle where proteins are folded with the help of lumenal chaperones. Newly synthesized peptides enter the ER via the sec61 pore and are glycosylated. Correctly folded proteins are packaged into transport vesicles that shuttle them to the Golgi complex. Misfolded proteins are retained within the ER lumen in complex with molecular chaperones. Proteins that are terminally misfolded bind to BiP and are directed toward degradation through the proteasome in a process called ER-associated degradation (ERAD). Accumulation of misfolded proteins in the ER causes ER stress and activates a signaling pathway called the unfolded protein response (UPR). In certain severe situations, however, the protective mechanisms activated by the UPR are not sufficient to restore normal ER function and cells die by apoptosis.
